# Quorum sensing - Halomonas sp. NyZ770
KEGG pathway hany02024
Organism: Halomonas sp. NyZ770 (Prokaryotes > Bacteria > other Gammaproteobacteria > Halomonas)
Derived from the reference map by orthology, which does not show that the pathway is active here.
Only part of this genome's gene assignments is listed here.
Class: Cellular Processes > Cellular community - prokaryotes

Genes:
* ribA (LG409_13320): GTP cyclohydrolase II [K01497; EC 3.5.4.25]
* ribA (LG409_17595): GTP cyclohydrolase II [K01497; EC 3.5.4.25]
* LG409_07490: 3-deoxy-7-phosphoheptulonate synthase [K01626; EC 2.5.1.54]
* LG409_03790: AMP-binding protein [K01897; EC 6.2.1.3]
* LG409_11070: ABC transporter substrate-binding protein [K01999]
* flhC (LG409_00600): flagellar transcriptional activator FlhC [K02402]
* flhD (LG409_00595): flagellar transcriptional activator FlhD [K02403]
* secA (LG409_07210): preprotein translocase subunit SecA [K03070; EC 7.4.2.8]
* secB (LG409_00205): preprotein translocase subunit SecB [K03071]
* secE (LG409_00890): preprotein translocase subunit SecE [K03073]
* secG (LG409_01745): preprotein translocase subunit SecG [K03075]
* secY (LG409_01055): preprotein translocase subunit SecY [K03076]
* ffh (LG409_02135): signal recognition particle subunit SRP54 [K03106; EC 3.6.5.4]
* ftsY (LG409_02250): fused signal recognition particle receptor [K03110]
* yajC (LG409_14825): preprotein translocase subunit YajC [K03210]
* yidC (LG409_18610): YidC/Oxa1 family membrane protein insertase [K03217]
* hfq (LG409_06795): host factor-I protein [K03666]
* LG409_05830: ATP-binding protein [K07645; EC 2.7.13.3]
